Pathway: Metabolic pathways - Vibrio aquimaris (part 3 of 8)
KEGG pathway vaq01100
Organism: Vibrio aquimaris (Prokaryotes > Bacteria > other Gammaproteobacteria > Vibrio)
Projected from a reference pathway through KEGG orthologs, so not all of it need apply to this organism.
Only part of this genome's gene assignments is listed here.

Gluconeogenesis, oxaloacetate => fructose-6P (module M00003, complete in this genome):
8. D-Fructose 1,6-bisphosphate <=> D-Fructose 6-phosphate. D-Fructose 1,6-bisphosphate + H2O <=> D-Fructose 6-phosphate + Orthophosphate (R00762, EC 3.1.3.11). Catalysed by fructose-1,6-bisphosphatase II: glpX (FIV01_00950); fructose-1,6-bisphosphatase I: fbp (FIV01_01645).

PreQ1 biosynthesis, GTP => 7-Aminomethyl-7-deazaguanine (module M00988, complete in this genome):
1. GTP <=> Formamidopyrimidine nucleoside triphosphate. Reaction R00428 (folE1, folE2), as in step 1 of module M00126.
2. Formamidopyrimidine nucleoside triphosphate <=> 2,5-Diaminopyrimidine nucleoside triphosphate. Reaction R05046 (folE1, folE2), as in step 2 of module M00126.
3. 2,5-Diaminopyrimidine nucleoside triphosphate <=> 2,5-Diamino-6-(5'-triphosphoryl-3',4'-trihydroxy-2'-oxopentyl)-amino-4-oxopyrimidine. Reaction R05048 (folE1, folE2), as in step 3 of module M00126.
4. 2,5-Diamino-6-(5'-triphosphoryl-3',4'-trihydroxy-2'-oxopentyl)-amino-4-oxopyrimidine <=> 7,8-Dihydroneopterin 3'-triphosphate. Reaction R04639 (folE1, folE2), as in step 4 of module M00126.
5. 7,8-Dihydroneopterin 3'-triphosphate <=> 6-Carboxy-5,6,7,8-tetrahydropterin. 7,8-Dihydroneopterin 3'-triphosphate + H2O <=> 6-Carboxy-5,6,7,8-tetrahydropterin + Acetaldehyde + Triphosphate (R09959, EC 4.1.2.50). Catalysed by 6-pyruvoyltetrahydropterin/6-carboxytetrahydropterin synthase: queD (FIV01_08655).
6. 6-Carboxy-5,6,7,8-tetrahydropterin <=> 7-Carboxy-7-carbaguanine. 6-Carboxy-5,6,7,8-tetrahydropterin <=> 7-Carboxy-7-carbaguanine + Ammonia (R10002, EC 4.3.99.3). Catalysed by 7-carboxy-7-deazaguanine synthase: queE (FIV01_07000).
7. 7-Carboxy-7-carbaguanine <=> 7-Cyano-7-carbaguanine. 2 ATP + Ammonia + 7-Carboxy-7-carbaguanine <=> 2 AMP + 2 Diphosphate + 7-Cyano-7-carbaguanine (R09978, EC 6.3.4.20). Catalysed by 7-cyano-7-deazaguanine synthase: queC (FIV01_07005).
8. 7-Cyano-7-carbaguanine <=> 7-Aminomethyl-7-carbaguanine. 7-Aminomethyl-7-carbaguanine + 2 NADP+ <=> 7-Cyano-7-carbaguanine + 2 NADPH + 2 H+ (R07605, EC 1.7.1.13). Catalysed by 7-cyano-7-deazaguanine reductase: queF (FIV01_16750).

Methylcitrate cycle (module M00982, complete in this genome):
1. Oxaloacetate + Propanoyl-CoA <=> 2-Methylcitrate. 2-Methylcitrate + CoA <=> Propanoyl-CoA + Oxaloacetate + H2O (R00931, EC 2.3.3.5). Catalysed by 2-methylcitrate synthase: prpC.
2. 2-Methylcitrate <=> 2-Methyl-trans-aconitate. 2-Methylcitrate <=> 2-Methyl-trans-aconitate + H2O (R11263, EC 4.2.1.117). Catalysed by 2-methylcitrate dehydratase (2-methyl-trans-aconitate forming): acoA (FIV01_06980).
3. 2-Methyl-trans-aconitate <=> (Z)-But-2-ene-1,2,3-tricarboxylate (R11264, EC 5.3.3.-). Catalysed by 2-methylaconitate isomerase: mii (FIV01_06985).
4. (Z)-But-2-ene-1,2,3-tricarboxylate <=> (2S,3R)-3-Hydroxybutane-1,2,3-tricarboxylate. (2S,3R)-3-Hydroxybutane-1,2,3-tricarboxylate <=> (Z)-But-2-ene-1,2,3-tricarboxylate + H2O (R04425, EC 4.2.1.99). Catalysed by aconitate hydratase 2 / 2-methylisocitrate dehydratase: acnB.
5. (2S,3R)-3-Hydroxybutane-1,2,3-tricarboxylate <=> Succinate. (2S,3R)-3-Hydroxybutane-1,2,3-tricarboxylate <=> Pyruvate + Succinate (R00409, EC 4.1.3.30). Catalysed by isocitrate/methylisocitrate lyase: aceA (FIV01_02950); methylisocitrate lyase: prpB (FIV01_06970).
6. Succinate <=> Fumarate. Reaction R02164 (sdhA, sdhB, sdhC, sdhD, frdA, frdB, frdC, frdD), as in step 8 of module M00009.
7. Fumarate <=> (S)-Malate. Reaction R01082 (fumB, fumC), as in step 9 of module M00009.
8. (S)-Malate <=> Oxaloacetate. Reaction R00342 (mdh), as in step 10 of module M00009.

Shikimate pathway, phosphoenolpyruvate + erythrose-4P => chorismate (module M00022, complete in this genome):
1. Phosphoenolpyruvate + D-Erythrose 4-phosphate <=> 2-Dehydro-3-deoxy-D-arabino-heptonate 7-phosphate. Phosphoenolpyruvate + D-Erythrose 4-phosphate + H2O <=> 2-Dehydro-3-deoxy-D-arabino-heptonate 7-phosphate + Orthophosphate (R01826, EC 2.5.1.54). Catalysed by 3-deoxy-7-phosphoheptulonate synthase: aroF (FIV01_02705), aroG1 (FIV01_07065), aroG2 (FIV01_17300).
2. 2-Dehydro-3-deoxy-D-arabino-heptonate 7-phosphate <=> 3-Dehydroquinate. 2-Dehydro-3-deoxy-D-arabino-heptonate 7-phosphate <=> 3-Dehydroquinate + Orthophosphate (R03083, EC 4.2.3.4). Catalysed by 3-dehydroquinate synthase: aroB (FIV01_01155).
3. 3-Dehydroquinate <=> 3-Dehydroshikimate. 3-Dehydroquinate <=> 3-Dehydroshikimate + H2O (R03084, EC 4.2.1.10). Catalysed by 3-dehydroquinate dehydratase II: aroQ (FIV01_13590).
4. 3-Dehydroshikimate <=> Shikimate. Shikimate + NADP+ <=> 3-Dehydroshikimate + NADPH + H+ (R02413, EC 1.1.1.25). Catalysed by shikimate dehydrogenase: aroE (FIV01_00360).
5. Shikimate <=> Shikimate 3-phosphate. ATP + Shikimate <=> ADP + Shikimate 3-phosphate (R02412, EC 2.7.1.71). Catalysed by shikimate kinase: aroK (FIV01_01150).
6. Shikimate 3-phosphate <=> 5-O-(1-Carboxyvinyl)-3-phosphoshikimate. Phosphoenolpyruvate + Shikimate 3-phosphate <=> Orthophosphate + 5-O-(1-Carboxyvinyl)-3-phosphoshikimate (R03460, EC 2.5.1.19). Catalysed by 3-phosphoshikimate 1-carboxyvinyltransferase: aroA (FIV01_05370).
7. 5-O-(1-Carboxyvinyl)-3-phosphoshikimate <=> Chorismate. 5-O-(1-Carboxyvinyl)-3-phosphoshikimate <=> Chorismate + Orthophosphate (R01714, EC 4.2.3.5). Catalysed by chorismate synthase: aroC (FIV01_10590).

Pyridoxal phosphate biosynthesis, erythrose-4P => pyridoxal-P (module M00124, complete in this genome):
1. D-Erythrose 4-phosphate <=> 4-Phospho-D-erythronate. D-Erythrose 4-phosphate + NAD+ + H2O <=> 4-Phospho-D-erythronate + NADH + H+ (R01825, EC 1.2.1.72). Catalysed by D-erythrose 4-phosphate dehydrogenase: epd (FIV01_02025).
2. 4-Phospho-D-erythronate <=> 2-Oxo-3-hydroxy-4-phosphobutanoate. 4-Phospho-D-erythronate + NAD+ <=> 2-Oxo-3-hydroxy-4-phosphobutanoate + NADH + H+ (R04210, EC 1.1.1.290). Catalysed by erythronate-4-phosphate dehydrogenase: pdxB (FIV01_10545).
3. 2-Oxo-3-hydroxy-4-phosphobutanoate <=> O-Phospho-4-hydroxy-L-threonine. O-Phospho-4-hydroxy-L-threonine + 2-Oxoglutarate <=> 2-Oxo-3-hydroxy-4-phosphobutanoate + L-Glutamate (R05085, EC 2.6.1.52). Catalysed by phosphoserine aminotransferase: serC (FIV01_08990).
4. O-Phospho-4-hydroxy-L-threonine <=> 2-Amino-3-oxo-4-phosphonooxybutyrate. O-Phospho-4-hydroxy-L-threonine + NAD+ <=> 2-Amino-3-oxo-4-phosphonooxybutyrate + NADH + H+ (R05681, EC 1.1.1.262). Catalysed by 4-hydroxythreonine-4-phosphate dehydrogenase: pdxA (FIV01_12545).
5. 2-Amino-3-oxo-4-phosphonooxybutyrate <=> 3-Amino-2-oxopropyl phosphate. 2-Amino-3-oxo-4-phosphonooxybutyrate <=> 3-Amino-2-oxopropyl phosphate + CO2 (R07406, EC 1.1.1.262). Catalysed by 4-hydroxythreonine-4-phosphate dehydrogenase: pdxA.
6. 3-Amino-2-oxopropyl phosphate <=> Pyridoxine phosphate. 3-Amino-2-oxopropyl phosphate + 1-Deoxy-D-xylulose 5-phosphate <=> Pyridoxine phosphate + Orthophosphate + 2 H2O (R05838, EC 2.6.99.2). Catalysed by pyridoxine 5-phosphate synthase: pdxJ (FIV01_02395).
7. Pyridoxine phosphate <=> Pyridoxal phosphate. Pyridoxine phosphate + Oxygen <=> Hydrogen peroxide + Pyridoxal phosphate (R00278, EC 1.4.3.5). Catalysed by pyridoxamine 5'-phosphate oxidase: pdxH (FIV01_18045).

UDP-MurNAc biosynthesis, Fru-6P => UDP-MurNAc (module M00995, complete in this genome):
1. D-Fructose 6-phosphate <=> D-Glucosamine 6-phosphate. L-Glutamine + D-Fructose 6-phosphate <=> L-Glutamate + D-Glucosamine 6-phosphate (R00768, EC 2.6.1.16). Catalysed by glutamine---fructose-6-phosphate transaminase (isomerizing): glmS (FIV01_02070).
2. D-Glucosamine 6-phosphate <=> alpha-D-Glucosamine 1-phosphate. alpha-D-Glucosamine 1-phosphate <=> D-Glucosamine 6-phosphate (R02060, EC 5.4.2.10). Catalysed by phosphoglucosamine mutase: glmM (FIV01_12070).
3. alpha-D-Glucosamine 1-phosphate <=> N-Acetyl-alpha-D-glucosamine 1-phosphate. Acetyl-CoA + alpha-D-Glucosamine 1-phosphate <=> CoA + N-Acetyl-alpha-D-glucosamine 1-phosphate (R05332, EC 2.3.1.157). Catalysed by bifunctional UDP-N-acetylglucosamine pyrophosphorylase / glucosamine-1-phosphate N-acetyltransferase: glmU (FIV01_14635).
4. N-Acetyl-alpha-D-glucosamine 1-phosphate <=> UDP-N-acetyl-alpha-D-glucosamine. UTP + N-Acetyl-alpha-D-glucosamine 1-phosphate <=> Diphosphate + UDP-N-acetyl-alpha-D-glucosamine (R00416, EC 2.7.7.23). Catalysed by bifunctional UDP-N-acetylglucosamine pyrophosphorylase / glucosamine-1-phosphate N-acetyltransferase: glmU.
5. UDP-N-acetyl-alpha-D-glucosamine <=> UDP-N-acetyl-3-(1-carboxyvinyl)-D-glucosamine. Phosphoenolpyruvate + UDP-N-acetyl-alpha-D-glucosamine <=> UDP-N-acetyl-3-(1-carboxyvinyl)-D-glucosamine + Orthophosphate (R00660, EC 2.5.1.7). Catalysed by UDP-N-acetylglucosamine 1-carboxyvinyltransferase: murA (FIV01_12915).
6. UDP-N-acetyl-3-(1-carboxyvinyl)-D-glucosamine <=> UDP-N-acetylmuramate. UDP-N-acetylmuramate + NAD+ <=> UDP-N-acetyl-3-(1-carboxyvinyl)-D-glucosamine + NADH + H+ (R03191, EC 1.3.1.98). Catalysed by UDP-N-acetylmuramate dehydrogenase: murB (FIV01_00840). Alternatively: UDP-N-acetylmuramate + NADP+ <=> UDP-N-acetyl-3-(1-carboxyvinyl)-D-glucosamine + NADPH + H+ (R03192, EC 1.3.1.98). Catalysed by UDP-N-acetylmuramate dehydrogenase: murB.

Tryptophan biosynthesis, chorismate => tryptophan (module M00023, complete in this genome):
1. Chorismate <=> Anthranilate. Chorismate + Ammonia <=> Anthranilate + Pyruvate + H2O (R00985, EC 4.1.3.27). Catalysed by anthranilate synthase component I: trpE (FIV01_08800); anthranilate synthase component II: trpGD1 (FIV01_08805). Alternatively: Chorismate + L-Glutamine <=> Anthranilate + Pyruvate + L-Glutamate (R00986, EC 4.1.3.27). Catalysed by anthranilate synthase component I: trpE; anthranilate synthase component II: trpGD1.
2. Anthranilate <=> N-(5-Phospho-D-ribosyl)anthranilate. N-(5-Phospho-D-ribosyl)anthranilate + Diphosphate <=> Anthranilate + 5-Phospho-alpha-D-ribose 1-diphosphate (R01073, EC 2.4.2.18). Catalysed by anthranilate phosphoribosyltransferase: trpGD2 (FIV01_08810).
3. N-(5-Phospho-D-ribosyl)anthranilate <=> 1-(2-Carboxyphenylamino)-1-deoxy-D-ribulose 5-phosphate (R03509, EC 5.3.1.24). Catalysed by indole-3-glycerol phosphate synthase / phosphoribosylanthranilate isomerase: trpC (FIV01_08815).
4. 1-(2-Carboxyphenylamino)-1-deoxy-D-ribulose 5-phosphate <=> Indoleglycerol phosphate. 1-(2-Carboxyphenylamino)-1-deoxy-D-ribulose 5-phosphate <=> Indoleglycerol phosphate + CO2 + H2O (R03508, EC 4.1.1.48). Catalysed by indole-3-glycerol phosphate synthase / phosphoribosylanthranilate isomerase: trpC.
5. Indoleglycerol phosphate <=> L-Tryptophan. L-Serine + Indoleglycerol phosphate <=> L-Tryptophan + D-Glyceraldehyde 3-phosphate + H2O (R02722, EC 4.2.1.20). Catalysed by tryptophan synthase alpha chain: trpA (FIV01_08825); tryptophan synthase beta chain: trpB (FIV01_08820).

De novo pyrimidine biosynthesis, glutamine (+ PRPP) => UMP (module M00051, complete in this genome):
1. L-Glutamine <=> Carbamoyl phosphate. 2 ATP + L-Glutamine + HCO3- + H2O <=> 2 ADP + Orthophosphate + L-Glutamate + Carbamoyl phosphate (R00575, EC 6.3.5.5). Catalysed by carbamoyl-phosphate synthase large subunit: carB1 (FIV01_11730); carbamoyl-phosphate synthase small subunit: carA (FIV01_11735).
2. Carbamoyl phosphate <=> N-Carbamoyl-L-aspartate. Carbamoyl phosphate + L-Aspartate <=> Orthophosphate + N-Carbamoyl-L-aspartate (R01397, EC 2.1.3.2). Catalysed by aspartate carbamoyltransferase catalytic subunit: pyrB (FIV01_12780); aspartate carbamoyltransferase regulatory subunit: pyrI (FIV01_12785).
3. N-Carbamoyl-L-aspartate <=> (S)-Dihydroorotate. (S)-Dihydroorotate + H2O <=> N-Carbamoyl-L-aspartate (R01993, EC 3.5.2.3). Catalysed by dihydroorotase: pyrC (FIV01_14970).
4. (S)-Dihydroorotate <=> Orotate. (S)-Dihydroorotate + Quinone <=> Orotate + Hydroquinone (R01868, EC 1.3.5.2). Catalysed by dihydroorotate dehydrogenase: pyrD (FIV01_07135).
5. Orotate + 5-Phospho-alpha-D-ribose 1-diphosphate <=> Orotidine 5'-phosphate. Orotidine 5'-phosphate + Diphosphate <=> Orotate + 5-Phospho-alpha-D-ribose 1-diphosphate (R01870, EC 2.4.2.10). Catalysed by orotate phosphoribosyltransferase: pyrE1 (FIV01_00695).
6. Orotidine 5'-phosphate <=> UMP. Orotidine 5'-phosphate <=> UMP + CO2 (R00965, EC 4.1.1.23). Catalysed by orotidine-5'-phosphate decarboxylase: pyrF (FIV01_10075).

Glyoxylate cycle (module M00012, complete in this genome):
1. Acetyl-CoA + Oxaloacetate <=> Citrate. Reaction R00351 (gltA2, prpC), as in step 1 of module M00009.
2. Citrate <=> cis-Aconitate. Reaction R01325 (acnB), as in step 2 of module M00009.
3. cis-Aconitate <=> Isocitrate. Reaction R01900 (acnB), as in step 2 of module M00009.
4. Isocitrate <=> Glyoxylate. Isocitrate <=> Succinate + Glyoxylate (R00479, EC 4.1.3.1). Catalysed by isocitrate/methylisocitrate lyase: aceA.
5. Acetyl-CoA + Glyoxylate <=> (S)-Malate. (S)-Malate + CoA <=> Acetyl-CoA + H2O + Glyoxylate (R00472, EC 2.3.3.9). Catalysed by malate synthase: aceB (FIV01_02945).
6. (S)-Malate <=> Oxaloacetate. Reaction R00342 (mdh), as in step 10 of module M00009.

Adenine ribonucleotide degradation, AMP => Urate (module M00958, complete in this genome):
1. AMP <=> IMP. Reaction R00181.
2. IMP <=> Inosine. IMP + H2O <=> Inosine + Orthophosphate (R01126, EC 3.1.3.5). Catalysed by 5'-nucleotidase: FIV01_16160; 5'/3'-nucleotidase: surE (FIV01_12450); 5'-nucleotidase / UDP-sugar diphosphatase: yfkN (FIV01_04045).
3. From the substrate of step 1: AMP <=> Adenosine. AMP + H2O <=> Adenosine + Orthophosphate (R00183, EC 3.1.3.5). Catalysed by 5'-nucleotidase: FIV01_16160; 5'/3'-nucleotidase: surE; 5'-nucleotidase / UDP-sugar diphosphatase: yfkN.
4. Adenosine <=> Inosine. Adenosine + H2O <=> Inosine + Ammonia (R01560, EC 3.5.4.4). Catalysed by adenosine deaminase: FIV01_15860; purine-nucleoside/S-methyl-5'-thioadenosine phosphorylase / adenosine deaminase: yfiH (FIV01_02770).
5. Inosine <=> Hypoxanthine. Inosine + Orthophosphate <=> Hypoxanthine + alpha-D-Ribose 1-phosphate (R01863, EC 2.4.2.1). Catalysed by purine-nucleoside phosphorylase: deoD1 (FIV01_11530), deoD2 (FIV01_17735); purine-nucleoside/S-methyl-5'-thioadenosine phosphorylase / adenosine deaminase: yfiH.
6. Hypoxanthine <=> Xanthine. Hypoxanthine + NAD+ + H2O <=> Xanthine + NADH + H+ (R01768, EC 1.17.1.4). Catalysed by xanthine dehydrogenase small subunit: hcrC (FIV01_18795); xanthine dehydrogenase large subunit: pucD (FIV01_18790).
7. Xanthine <=> Urate. Xanthine + NAD+ + H2O <=> Urate + NADH + H+ (R02103, EC 1.17.1.4). Catalysed by xanthine dehydrogenase small subunit: hcrC; xanthine dehydrogenase large subunit: pucD.

Ornithine biosynthesis, glutamate => ornithine (module M00028, complete in this genome):
1. L-Glutamate <=> N-Acetyl-L-glutamate. Acetyl-CoA + L-Glutamate <=> CoA + N-Acetyl-L-glutamate (R00259, EC 2.3.1.1). Catalysed by argininosuccinate lyase / amino-acid N-acetyltransferase: argH (FIV01_01100); amino-acid N-acetyltransferase: argA (FIV01_03095).
2. N-Acetyl-L-glutamate <=> N-Acetyl-L-glutamate 5-phosphate. ATP + N-Acetyl-L-glutamate <=> ADP + N-Acetyl-L-glutamate 5-phosphate (R02649, EC 2.7.2.8). Catalysed by acetylglutamate kinase: argB (FIV01_01090).
3. N-Acetyl-L-glutamate 5-phosphate <=> N-Acetyl-L-glutamate 5-semialdehyde. N-Acetyl-L-glutamate 5-semialdehyde + Orthophosphate + NADP+ <=> N-Acetyl-L-glutamate 5-phosphate + NADPH + H+ (R03443, EC 1.2.1.38). Catalysed by N-acetyl-gamma-glutamyl-phosphate reductase: argC (FIV01_01085).
4. N-Acetyl-L-glutamate 5-semialdehyde <=> N-Acetylornithine. N-Acetylornithine + 2-Oxoglutarate <=> N-Acetyl-L-glutamate 5-semialdehyde + L-Glutamate (R02283, EC 2.6.1.11). Catalysed by acetylornithine/N-succinyldiaminopimelate aminotransferase: aruC.
5. N-Acetylornithine <=> L-Ornithine. N-Acetylornithine + H2O <=> Acetate + L-Ornithine (R00669, EC 3.5.1.16). Catalysed by acetylornithine deacetylase: argE (FIV01_01080).

Guanine ribonucleotide biosynthesis, IMP => GDP,GTP (module M00050, complete in this genome):
1. IMP <=> Xanthosine 5'-phosphate. IMP + NAD+ + H2O <=> Xanthosine 5'-phosphate + NADH + H+ (R01130, EC 1.1.1.205). Catalysed by IMP dehydrogenase: guaB2 (FIV01_03165).
2. Xanthosine 5'-phosphate <=> GMP. ATP + Xanthosine 5'-phosphate + Ammonia <=> AMP + Diphosphate + GMP (R01230, EC 6.3.5.2). Catalysed by GMP synthase (glutamine-hydrolysing): guaA (FIV01_03170), FIV01_08085. Alternatively: ATP + Xanthosine 5'-phosphate + L-Glutamine + H2O <=> AMP + Diphosphate + GMP + L-Glutamate (R01231, EC 6.3.5.2). Catalysed by GMP synthase (glutamine-hydrolysing): guaA, FIV01_08085.
3. GMP <=> GDP. ATP + GMP <=> ADP + GDP (R00332, EC 2.7.4.8). Catalysed by guanylate kinase: gmk (FIV01_00650).
4. GDP <=> GTP. ATP + GDP <=> ADP + GTP (R00330, EC 2.7.4.6). Catalysed by nucleoside-diphosphate kinase: ndk.

Pyrimidine ribonucleotide biosynthesis, UMP => UDP/UTP,CDP/CTP (module M00052, complete in this genome):
1. UMP <=> UDP. ATP + UMP <=> ADP + UDP (R00158, EC 2.7.4.22). Catalysed by uridylate kinase: pyrH (FIV01_11230).
2. UDP <=> UTP. ATP + UDP <=> ADP + UTP (R00156, EC 2.7.4.6). Catalysed by nucleoside-diphosphate kinase: ndk.
3. UTP <=> CTP. ATP + UTP + Ammonia <=> ADP + Orthophosphate + CTP (R00571, EC 6.3.4.2). Catalysed by CTP synthase: pyrG (FIV01_02425). Alternatively: ATP + UTP + L-Glutamine + H2O <=> ADP + Orthophosphate + CTP + L-Glutamate (R00573, EC 6.3.4.2). Catalysed by CTP synthase: pyrG.
4. CTP <=> CDP. ATP + CDP <=> ADP + CTP (R00570, EC 2.7.4.6). Catalysed by nucleoside-diphosphate kinase: ndk.

ADP-LDmanHep biosynthesis, sedoheptulose-7P => ADP-LDmanHep (module M00064, complete in this genome):
1. Sedoheptulose 7-phosphate <=> D-glycero-beta-D-manno-Heptose 7-phosphate (R05645, EC 5.3.1.28). Catalysed by D-sedoheptulose 7-phosphate isomerase: gmhA (FIV01_11100).
2. D-glycero-beta-D-manno-Heptose 7-phosphate <=> D-glycero-beta-D-manno-Heptose 1,7-bisphosphate. ATP + D-glycero-beta-D-manno-Heptose 7-phosphate <=> ADP + D-glycero-beta-D-manno-Heptose 1,7-bisphosphate (R05646, EC 2.7.1.167). Catalysed by D-beta-D-heptose 7-phosphate kinase / D-beta-D-heptose 1-phosphate adenosyltransferase: hldE (FIV01_02495).
3. D-glycero-beta-D-manno-Heptose 1,7-bisphosphate <=> D-glycero-beta-D-manno-Heptose 1-phosphate. D-glycero-beta-D-manno-Heptose 1,7-bisphosphate + H2O <=> D-glycero-beta-D-manno-Heptose 1-phosphate + Orthophosphate (R05647, EC 3.1.3.82). Catalysed by D-glycero-D-manno-heptose 1,7-bisphosphate phosphatase: gmhB (FIV01_03465).
4. D-glycero-beta-D-manno-Heptose 1-phosphate <=> ADP-D-glycero-beta-D-manno-heptose. ATP + D-glycero-beta-D-manno-Heptose 1-phosphate <=> Diphosphate + ADP-D-glycero-beta-D-manno-heptose (R05644, EC 2.7.7.70). Catalysed by D-beta-D-heptose 7-phosphate kinase / D-beta-D-heptose 1-phosphate adenosyltransferase: hldE.
5. ADP-D-glycero-beta-D-manno-heptose <=> ADP-L-glycero-beta-D-manno-heptose (R05176, EC 5.1.3.20). Catalysed by ADP-L-glycero-D-manno-heptose 6-epimerase: hldD (FIV01_00815).

Tyrosine degradation, tyrosine => homogentisate (module M00044, complete in this genome):
1. L-Tyrosine <=> 3-(4-Hydroxyphenyl)pyruvate. L-Tyrosine + 2-Oxoglutarate <=> 3-(4-Hydroxyphenyl)pyruvate + L-Glutamate (R00734, EC 2.6.1.1, 2.6.1.57, 2.6.1.9). Catalysed by aspartate aminotransferase: tyrB (FIV01_16365); histidinol-phosphate aminotransferase: hisC; aromatic-amino-acid transaminase: aspC (FIV01_08685).
2. 3-(4-Hydroxyphenyl)pyruvate <=> Homogentisate. 3-(4-Hydroxyphenyl)pyruvate + Oxygen <=> Homogentisate + CO2 (R02521, EC 1.13.11.27). Catalysed by 4-hydroxyphenylpyruvate dioxygenase: hpd1 (FIV01_06530), hpd2 (FIV01_07825).
3. Homogentisate <=> 4-Maleylacetoacetate. Homogentisate + Oxygen <=> 4-Maleylacetoacetate (R02519, EC 1.13.11.5). Catalysed by homogentisate 1,2-dioxygenase: hmgA (FIV01_06535).
4. 4-Maleylacetoacetate <=> 4-Fumarylacetoacetate (R03181, EC 5.2.1.2). Catalysed by maleylacetoacetate isomerase: nagL (FIV01_06545).
5. 4-Fumarylacetoacetate <=> Acetoacetate + Fumarate. Acetoacetate + Fumarate <=> 4-Fumarylacetoacetate + H2O (R01364, EC 3.7.1.2). Catalysed by fumarylacetoacetate (FAA) hydrolase: FIV01_06540.

NAD biosynthesis, aspartate => quinolinate => NAD (module M00115, complete in this genome):
1. L-Aspartate <=> Iminoaspartate. L-Aspartate + Oxygen <=> Iminoaspartate + Hydrogen peroxide (R00481, EC 1.4.3.16). Catalysed by L-aspartate oxidase: nadB (FIV01_02345).
2. Iminoaspartate <=> Quinolinate. Quinolinate + 2 H2O + Orthophosphate <=> Iminoaspartate + Glycerone phosphate (R04292, EC 2.5.1.72). Catalysed by quinolinate synthase: nadA (FIV01_05650).
3. Quinolinate <=> Nicotinate D-ribonucleotide. Nicotinate D-ribonucleotide + Diphosphate + CO2 <=> Quinolinate + 5-Phospho-alpha-D-ribose 1-diphosphate (R03348, EC 2.4.2.19). Catalysed by nicotinate-nucleotide pyrophosphorylase (carboxylating): nadC (FIV01_12360).
4. Nicotinate D-ribonucleotide <=> Deamino-NAD+. ATP + Nicotinate D-ribonucleotide <=> Diphosphate + Deamino-NAD+ (R03005, EC 2.7.7.18). Catalysed by nicotinate-nucleotide adenylyltransferase: nadD (FIV01_17140).
5. Deamino-NAD+ <=> NAD+. ATP + Deamino-NAD+ + Ammonia <=> AMP + Diphosphate + NAD+ (R00189, EC 6.3.1.5). Catalysed by NAD+ synthase: nadE (FIV01_17145).

Coenzyme A biosynthesis, pantothenate => CoA (module M00120, complete in this genome):
1. Pantothenate <=> D-4'-Phosphopantothenate. ATP + Pantothenate <=> ADP + D-4'-Phosphopantothenate (R03018, EC 2.7.1.33). Catalysed by type I pantothenate kinase: coaA (FIV01_01260).
2. D-4'-Phosphopantothenate <=> (R)-4'-Phosphopantothenoyl-L-cysteine. CTP + D-4'-Phosphopantothenate + L-Cysteine <=> CMP + Diphosphate + (R)-4'-Phosphopantothenoyl-L-cysteine (R04231, EC 6.3.2.5). Catalysed by phosphopantothenoylcysteine decarboxylase / phosphopantothenate---cysteine ligase: coaBC (FIV01_00715).
3. (R)-4'-Phosphopantothenoyl-L-cysteine <=> Pantetheine 4'-phosphate. (R)-4'-Phosphopantothenoyl-L-cysteine <=> Pantetheine 4'-phosphate + CO2 (R03269, EC 4.1.1.36). Catalysed by phosphopantothenoylcysteine decarboxylase / phosphopantothenate---cysteine ligase: coaBC.
4. Pantetheine 4'-phosphate <=> Dephospho-CoA. ATP + Pantetheine 4'-phosphate <=> Diphosphate + Dephospho-CoA (R03035, EC 2.7.7.3). Catalysed by pantetheine-phosphate adenylyltransferase: coaD (FIV01_00750).
5. Dephospho-CoA <=> CoA. ATP + Dephospho-CoA <=> ADP + CoA (R00130, EC 2.7.1.24). Catalysed by dephospho-CoA kinase: coaE (FIV01_12385).

Biotin biosynthesis, pimeloyl-ACP/CoA => biotin (module M00123, complete in this genome):
1. Pimeloyl-[acyl-carrier protein] <=> 8-Amino-7-oxononanoate. Pimeloyl-[acyl-carrier protein] + L-Alanine <=> 8-Amino-7-oxononanoate + Acyl-carrier protein + CO2 (R10124, EC 2.3.1.47). Catalysed by 8-amino-7-oxononanoate synthase: bioF (FIV01_05975).
2. New starting compound: Pimeloyl-CoA <=> 8-Amino-7-oxononanoate. Pimeloyl-CoA + L-Alanine <=> 8-Amino-7-oxononanoate + CoA + CO2 (R03210, EC 2.3.1.47). Catalysed by 8-amino-7-oxononanoate synthase: bioF.
3. 8-Amino-7-oxononanoate <=> 7,8-Diaminononanoate. S-Adenosyl-L-methionine + 8-Amino-7-oxononanoate <=> S-Adenosyl-4-methylthio-2-oxobutanoate + 7,8-Diaminononanoate (R03231, EC 2.6.1.62). Catalysed by adenosylmethionine---8-amino-7-oxononanoate aminotransferase: bioA1 (FIV01_05965).
4. 7,8-Diaminononanoate <=> Dethiobiotin. ATP + 7,8-Diaminononanoate + CO2 <=> ADP + Orthophosphate + Dethiobiotin (R03182, EC 6.3.3.3). Catalysed by dethiobiotin synthetase: bioD1 (FIV01_05985).
5. Dethiobiotin <=> Biotin. Dethiobiotin + Sulfur donor + 2 S-Adenosyl-L-methionine + 2 e- + 2 H+ <=> Biotin + 2 L-Methionine + 2 5'-Deoxyadenosine (R01078, EC 2.8.1.6). Catalysed by biotin synthase: bioB2 (FIV01_05970).

Molybdenum cofactor biosynthesis, GTP => molybdenum cofactor (module M00880, complete in this genome):
1. GTP <=> (8S)-3',8-Cyclo-7,8-dihydroguanosine 5'-triphosphate. GTP + S-Adenosyl-L-methionine + Reduced acceptor <=> (8S)-3',8-Cyclo-7,8-dihydroguanosine 5'-triphosphate + 5'-Deoxyadenosine + L-Methionine + Acceptor (R09394, EC 4.1.99.22). Catalysed by GTP 3',8-cyclase: moaA (FIV01_04825).
2. (8S)-3',8-Cyclo-7,8-dihydroguanosine 5'-triphosphate <=> Precursor Z. (8S)-3',8-Cyclo-7,8-dihydroguanosine 5'-triphosphate + H2O <=> Precursor Z + Diphosphate (R11372, EC 4.6.1.17). Catalysed by cyclic pyranopterin monophosphate synthase: moaC (FIV01_04835).
3. Precursor Z <=> Molybdopterin. Precursor Z + 2 Thiocarboxy-[sulfur-carrier protein] <=> Molybdopterin + 2 Sulfur-carrier protein (R09395, EC 2.8.1.12). Catalysed by molybdopterin synthase catalytic subunit: moaE (FIV01_04845).
4. Molybdopterin <=> Adenylated molybdopterin. ATP + Molybdopterin <=> Diphosphate + Adenylated molybdopterin (R09726, EC 2.7.7.75). Catalysed by molybdopterin adenylyltransferase: moaB (FIV01_04830).
5. Adenylated molybdopterin <=> Molybdoenzyme molybdenum cofactor. Adenylated molybdopterin + Molybdate <=> Molybdoenzyme molybdenum cofactor + AMP + H2O (R09735, EC 2.10.1.1). Catalysed by molybdopterin molybdotransferase: moeA (FIV01_16135).

Adenine ribonucleotide biosynthesis, IMP => ADP,ATP (module M00049, complete in this genome):
1. IMP <=> N6-(1,2-Dicarboxyethyl)-AMP. GTP + IMP + L-Aspartate <=> GDP + Orthophosphate + N6-(1,2-Dicarboxyethyl)-AMP (R01135, EC 6.3.4.4). Catalysed by adenylosuccinate synthase: purA (FIV01_13395).
2. N6-(1,2-Dicarboxyethyl)-AMP <=> AMP. N6-(1,2-Dicarboxyethyl)-AMP <=> Fumarate + AMP (R01083, EC 4.3.2.2). Catalysed by adenylosuccinate lyase: purB.
3. AMP <=> ADP. ATP + AMP <=> 2 ADP (R00127, EC 2.7.4.3). Catalysed by adenylate kinase: adk (FIV01_03745).
4. ADP <=> ATP. ATP + NDP <=> ADP + Nucleoside triphosphate (R00331, EC 2.7.4.6). Catalysed by nucleoside-diphosphate kinase: ndk.

CMP-KDO biosynthesis, ribulose-5P => CMP-KDO (module M00063, complete in this genome):
1. D-Ribulose 5-phosphate <=> D-Arabinose 5-phosphate. D-Arabinose 5-phosphate <=> D-Ribulose 5-phosphate (R01530, EC 5.3.1.13). Catalysed by arabinose-5-phosphate isomerase: kpsF (FIV01_00920), kdsD (FIV01_12955).
2. D-Arabinose 5-phosphate <=> 3-Deoxy-D-manno-octulosonate 8-phosphate. 3-Deoxy-D-manno-octulosonate 8-phosphate + Orthophosphate <=> Phosphoenolpyruvate + D-Arabinose 5-phosphate + H2O (R03254, EC 2.5.1.55). Catalysed by 2-dehydro-3-deoxyphosphooctonate aldolase (KDO 8-P synthase): kdsA1 (FIV01_00905), kdsA2 (FIV01_04040).
3. 3-Deoxy-D-manno-octulosonate 8-phosphate <=> 3-Deoxy-D-manno-octulosonate. 3-Deoxy-D-manno-octulosonate 8-phosphate + H2O <=> 3-Deoxy-D-manno-octulosonate + Orthophosphate (R03350, EC 3.1.3.45). Catalysed by 3-deoxy-D-manno-octulosonate 8-phosphate phosphatase (KDO 8-P phosphatase): kdsC1 (FIV01_00910), kdsC2 (FIV01_12960).
4. 3-Deoxy-D-manno-octulosonate <=> CMP-3-deoxy-D-manno-octulosonate. CTP + 3-Deoxy-D-manno-octulosonate <=> Diphosphate + CMP-3-deoxy-D-manno-octulosonate (R03351, EC 2.7.7.38). Catalysed by 3-deoxy-manno-octulosonate cytidylyltransferase (CMP-KDO synthetase): kdsB1 (FIV01_00915), kdsB2 (FIV01_09135).

Histidine degradation, histidine => N-formiminoglutamate => glutamate (module M00045, complete in this genome):
1. L-Histidine <=> Urocanate. L-Histidine <=> Urocanate + Ammonia (R01168, EC 4.3.1.3). Catalysed by histidine ammonia-lyase: hutH (FIV01_06620).
2. Urocanate <=> 4-Imidazolone-5-propanoate. 4-Imidazolone-5-propanoate <=> Urocanate + H2O (R02914, EC 4.2.1.49). Catalysed by urocanate hydratase: hutU (FIV01_06625).
3. 4-Imidazolone-5-propanoate <=> N-Formimino-L-glutamate. 4-Imidazolone-5-propanoate + H2O <=> N-Formimino-L-glutamate (R02288, EC 3.5.2.7). Catalysed by imidazolonepropionase: hutI (FIV01_06635).
4. N-Formimino-L-glutamate <=> N-Formyl-L-glutamate. Reaction R02286.
5. N-Formyl-L-glutamate <=> L-Glutamate. Reaction R00525.
- Alternative to steps 4-5: N-Formimino-L-glutamate <=> L-Glutamate. N-Formimino-L-glutamate + H2O <=> L-Glutamate + Formamide (R02285, EC 3.5.3.8). Catalysed by formiminoglutamase: hutG (FIV01_06630).

Assimilatory sulfate reduction, sulfate => H2S (module M00176, complete in this genome):
1. Sulfate <=> Adenylyl sulfate. ATP + Sulfate <=> Diphosphate + Adenylyl sulfate (R00529, EC 2.7.7.4). Catalysed by sulfate adenylyltransferase subunit 1: cysN (FIV01_13175); sulfate adenylyltransferase subunit 2: cysD (FIV01_13180).
2. Adenylyl sulfate <=> 3'-Phosphoadenylyl sulfate. ATP + Adenylyl sulfate <=> ADP + 3'-Phosphoadenylyl sulfate (R00509, EC 2.7.1.25). Catalysed by adenylylsulfate kinase: cysC (FIV01_13165).
3. 3'-Phosphoadenylyl sulfate <=> Sulfite. Thioredoxin + 3'-Phosphoadenylyl sulfate <=> Thioredoxin disulfide + Sulfite + Adenosine 3',5'-bisphosphate (R02021, EC 1.8.4.8). Catalysed by phosphoadenosine phosphosulfate reductase: cysH (FIV01_13100).
4. Sulfite <=> Hydrogen sulfide. Hydrogen sulfide + 3 NADP+ + 3 H2O <=> Sulfite + 3 NADPH + 3 H+ (R00858, EC 1.8.1.2). Catalysed by sulfite reductase (NADPH) flavoprotein alpha-component: cysJ1 (FIV01_13110); sulfite reductase (NADPH) hemoprotein beta-component: cysI (FIV01_13105).

Glycine cleavage system (module M00621, complete in this genome):
1. Glycine + Lipoylprotein <=> [Protein]-S8-aminomethyldihydrolipoyllysine + CO2 (R03425, EC 1.4.4.2). Catalysed by glycine cleavage system P protein (glycine dehydrogenase): gcvP (FIV01_17180).
2. [Protein]-S8-aminomethyldihydrolipoyllysine + Tetrahydrofolate <=> Dihydrolipoylprotein + 5,10-Methylenetetrahydrofolate + Ammonia (R04125, EC 2.1.2.10). Catalysed by glycine cleavage system T protein (aminomethyltransferase): gcvT2 (FIV01_17160).
3. Dihydrolipoylprotein <=> Lipoylprotein. Dihydrolipoylprotein + NAD+ <=> Lipoylprotein + NADH + H+ (R03815, EC 1.8.1.4). Catalysed by dihydrolipoyl dehydrogenase: pdhD, lpdA.
4. From the substrate of step 2: Glycine + Tetrahydrofolate <=> Ammonia + 5,10-Methylenetetrahydrofolate. Glycine + Tetrahydrofolate + NAD+ <=> 5,10-Methylenetetrahydrofolate + Ammonia + CO2 + NADH + H+ (R01221, EC 1.4.1.27). Catalysed by glycine cleavage system P protein (glycine dehydrogenase): gcvP; dihydrolipoyl dehydrogenase: pdhD, lpdA; glycine cleavage system T protein (aminomethyltransferase): gcvT2; glycine cleavage system H protein: gcvH (FIV01_17175).

Leucine biosynthesis, 2-oxoisovalerate => 2-oxoisocaproate (module M00432, complete in this genome):
1. 3-Methyl-2-oxobutanoic acid + Acetyl-CoA <=> alpha-Isopropylmalate. alpha-Isopropylmalate + CoA <=> Acetyl-CoA + 3-Methyl-2-oxobutanoic acid + H2O (R01213, EC 2.3.3.13). Catalysed by 2-isopropylmalate synthase: leuA (FIV01_02245).
2. alpha-Isopropylmalate => (2R,3S)-3-Isopropylmalate. alpha-Isopropylmalate <=> 2-Isopropylmaleate + H2O (R03968, EC 4.2.1.33). Catalysed by 3-isopropylmalate/(R)-2-methylmalate dehydratase large subunit: leuC (FIV01_02235); 3-isopropylmalate/(R)-2-methylmalate dehydratase small subunit: leuD1 (FIV01_02230). Then: (2R,3S)-3-Isopropylmalate <=> 2-Isopropylmaleate + H2O (R04001, EC 4.2.1.33). Catalysed by 3-isopropylmalate/(R)-2-methylmalate dehydratase large subunit: leuC; 3-isopropylmalate/(R)-2-methylmalate dehydratase small subunit: leuD1.
3. (2R,3S)-3-Isopropylmalate <=> 4-Methyl-2-oxopentanoate. (2R,3S)-3-Isopropylmalate + NAD+ <=> (2S)-2-Isopropyl-3-oxosuccinate + NADH + H+ (R04426, EC 1.1.1.85). Catalysed by 3-isopropylmalate dehydrogenase: leuB (FIV01_02240). Then: 4-Methyl-2-oxopentanoate + CO2 <=> (2S)-2-Isopropyl-3-oxosuccinate (R01652). Non-enzymatic.
